Pentose and glucuronate interconversions in Bittarella massiliensis (ex Durand et al. 2017)
Subsystem of 1720313.0 (lanl/friendlyNets), a genome-scale metabolic model of Bittarella massiliensis (ex Durand et al. 2017). It holds 3 reactions and 3 genes.
The model file names no subsystems; reactions are grouped by the subsystem or pathway that their identifiers have in BiGG, VMH, KEGG or MetaCyc, so a group may be only a fragment of its pathway.

reaction | equation | compartment | EC | gene rule | PMID
rxn01199_c0: ATP:D-xylulose 5-phosphotransferase | D-Lyxulose + ATP → D-Xylulose5-phosphate + ADP + H+ | cytosol | 2.7.1.17 | WP_021659047.1 | -
rxn00213_c0: UTP:alpha-D-glucose-1-phosphate uridylyltransferase | UTP + Glucose-1-phosphate → PPi + UDP-glucose | cytosol | 2.7.7.9 | WP_161213258.1 | -
rxn01291_c0: L-Arabitol:NADP+ 1-oxidoreductase | L-Lyxitol + NADP ⇌ L-Arabinose + NADPH + H+ | cytosol | 1.1.1.21 | WP_044993000.1 | -

Genes: WP_021659047.1, WP_161213258.1, WP_044993000.1